Lactobacillus plantarum strain 1 (Tjmoutinho/Lactobacillus): Transport
Organism: Lactiplantibacillus plantarum
108 reactions and 112 genes.
The model file names no subsystems; reactions are grouped by the subsystem or pathway that their identifiers have in BiGG, VMH, KEGG or MetaCyc, so a group may be only a fragment of its pathway.

1. hydrogenase (ubiquinone-8: 2 protons) (rxn10118_c), EC 1.18.99.1
   2 H+ [cytosol] + H2 [cytosol] + Ubiquinone-8 [cytosol] => 2 H+ [extracellular] + Ubiquinol-8 [cytosol]
   Genes: 1590_._240_._peg_._2881

2. L-methionine R-oxide transport via ABC system (rxn05614_c)
   H2O [cytosol] + ATP [cytosol] + L-methionine R-oxide [extracellular] => ADP [cytosol] + Phosphate [cytosol] + H+ [cytosol] + L-methionine R-oxide [cytosol]
   Genes: (1590_._240_._peg_._1356 or 1590_._240_._peg_._2819) and (1590_._240_._peg_._1357 or 1590_._240_._peg_._2820)

3. Lead (Pb+2) ABC transporter (rxn10344_c)
   H2O [cytosol] + ATP [cytosol] + Pb [cytosol] => ADP [cytosol] + Phosphate [cytosol] + H+ [cytosol] + Pb [extracellular]
   Genes: 1590_._240_._peg_._1194 or 1590_._240_._peg_._2261 or 1590_._240_._peg_._2289

4. glycine transport in/out via proton symport (rxn05582_c), EC 2.A.3.1.-
   Glycine [extracellular] + H+ [extracellular] <=> Glycine [cytosol] + H+ [cytosol]
   Genes: 1590_._240_._peg_._1452 or 1590_._240_._peg_._2281 or 1590_._240_._peg_._2687

5. oligopeptide-transporting ATPase (rxn05542_c), EC 3.6.3.23, 3.A.1.5.-
   H2O [cytosol] + ATP [cytosol] + L-alanylglycine [extracellular] => ADP [cytosol] + Phosphate [cytosol] + H+ [cytosol] + L-alanylglycine [cytosol]
   Genes: 1590_._240_._peg_._3199 or 1590_._240_._peg_._3201 or 1590_._240_._peg_._3200 or (1590_._240_._peg_._12 or 1590_._240_._peg_._174 or 1590_._240_._peg_._175 or 1590_._240_._peg_._2074 or 1590_._240_._peg_._3203 or 1590_._240_._peg_._775 or 1590_._240_._peg_._83)

6. Dipeptide transport via ABC system (ala-thr) (rxn05545_c), EC 3.A.1.5.-
   H2O [cytosol] + ATP [cytosol] + ala-L-Thr-L [extracellular] => ADP [cytosol] + Phosphate [cytosol] + H+ [cytosol] + ala-L-Thr-L [cytosol]
   Genes: 1590_._240_._peg_._3199 or 1590_._240_._peg_._3201 or 1590_._240_._peg_._3200 or (1590_._240_._peg_._12 or 1590_._240_._peg_._174 or 1590_._240_._peg_._175 or 1590_._240_._peg_._2074 or 1590_._240_._peg_._3203 or 1590_._240_._peg_._775 or 1590_._240_._peg_._83)

7. Dipeptide transport via ABC system (ala-glu) (rxn05541_c), EC 3.A.1.5.-
   H2O [cytosol] + ATP [cytosol] + ala-L-glu-L [extracellular] => ADP [cytosol] + Phosphate [cytosol] + H+ [cytosol] + ala-L-glu-L [cytosol]
   Genes: 1590_._240_._peg_._3199 or 1590_._240_._peg_._3201 or 1590_._240_._peg_._3200 or (1590_._240_._peg_._12 or 1590_._240_._peg_._174 or 1590_._240_._peg_._175 or 1590_._240_._peg_._2074 or 1590_._240_._peg_._3203 or 1590_._240_._peg_._775 or 1590_._240_._peg_._83)

8. salicin transport via PEP:Pyr PTS (rxn05647_c)
   Phosphoenolpyruvate [cytosol] + Salicin [extracellular] <=> Pyruvate [cytosol] + Salicin-6P [cytosol]
   Genes: (1590_._240_._peg_._1094 or 1590_._240_._peg_._1657 or 1590_._240_._peg_._1661 or 1590_._240_._peg_._2918) and (1590_._240_._peg_._1657 or 1590_._240_._peg_._1661 or 1590_._240_._peg_._2918) and (1590_._240_._peg_._1657 or 1590_._240_._peg_._1661 or 1590_._240_._peg_._2918) and 1590_._240_._peg_._3126

9. D-glucosamine transport via PEP:Pyr PTS (rxn05569_c)
   Phosphoenolpyruvate [cytosol] + GLUM [extracellular] <=> Pyruvate [cytosol] + D-Glucosamine phosphate [cytosol]
   Genes: 1590_._240_._peg_._3126

10. D-fructose transport via PEP:Pyr PTS (rxn05560_c)
   Phosphoenolpyruvate [cytosol] + D-Fructose [extracellular] <=> Pyruvate [cytosol] + D-fructose-1-phosphate [cytosol]
   Genes: 1590_._240_._peg_._2207 and 1590_._240_._peg_._2207 and 1590_._240_._peg_._2207 and 1590_._240_._peg_._3126

11. mannitol transport via PEP:Pyr PTS (rxn05617_c)
   Phosphoenolpyruvate [cytosol] + D-Mannitol [extracellular] <=> Pyruvate [cytosol] + D-mannitol-1-phosphate [cytosol]
   Genes: 1590_._240_._peg_._209 and 1590_._240_._peg_._209 and 1590_._240_._peg_._211 and 1590_._240_._peg_._3126

12. maltose transport via PEP:Pyr PTS (rxn05607_c)
   Phosphoenolpyruvate [cytosol] + Maltose [extracellular] <=> Pyruvate [cytosol] + maltose-6-phosphate [cytosol]
   Genes: 1590_._240_._peg_._3126

13. sucrose transport via PEP:Pyr PTS (rxn05655_c)
   Phosphoenolpyruvate [cytosol] + Sucrose [extracellular] <=> Pyruvate [cytosol] + 6-Phosphosucrose [cytosol]
   Genes: (1590_._240_._peg_._163 or 1590_._240_._peg_._1964) and (1590_._240_._peg_._163 or 1590_._240_._peg_._1964) and 1590_._240_._peg_._3126

14. Galactitol transport via PEP:Pyr PTS (rxn05567_c)
   Phosphoenolpyruvate [cytosol] + Dulcose [extracellular] <=> Pyruvate [cytosol] + Galactitol 1-phosphate [cytosol]
   Genes: (1590_._240_._peg_._1640 or 1590_._240_._peg_._3077) and 1590_._240_._peg_._1639 and 1590_._240_._peg_._3126

15. N-Acetyl-D-glucosamine transport via PEP:Pyr PTS (rxn05485_c)
   Phosphoenolpyruvate [cytosol] + N-Acetyl-D-glucosamine [extracellular] <=> Pyruvate [cytosol] + N-Acetyl-D-glucosamine 6-phosphate [cytosol]
   Genes: (1590_._240_._peg_._1266 or 1590_._240_._peg_._581) and (1590_._240_._peg_._1266 or 1590_._240_._peg_._581) and 1590_._240_._peg_._3126

16. arbutin transport via PEP:Pyr PTS (rxn05501_c)
   Phosphoenolpyruvate [cytosol] + Ursin [extracellular] <=> Pyruvate [cytosol] + Arbutin-6P [cytosol]
   Genes: (1590_._240_._peg_._1094 or 1590_._240_._peg_._1657 or 1590_._240_._peg_._1661 or 1590_._240_._peg_._2918) and (1590_._240_._peg_._1657 or 1590_._240_._peg_._1661 or 1590_._240_._peg_._2918) and (1590_._240_._peg_._1657 or 1590_._240_._peg_._1661 or 1590_._240_._peg_._2918) and 1590_._240_._peg_._3126

17. D-sorbitol transport via PEP:Pyr PTS (rxn10184_c)
   Phosphoenolpyruvate [cytosol] + Sorbitol [extracellular] <=> Pyruvate [cytosol] + Sorbitol 6-phosphate [cytosol]
   Genes: 1590_._240_._peg_._2045 and 1590_._240_._peg_._2047 and 1590_._240_._peg_._3126

18. D-mannose transport via PEP:Pyr PTS (rxn05610_c)
   Phosphoenolpyruvate [cytosol] + D-Mannose [extracellular] <=> Pyruvate [cytosol] + D-mannose-6-phosphate [cytosol]
   Genes: 1590_._240_._peg_._899 or ((1590_._240_._peg_._895 or 1590_._240_._peg_._896 or 1590_._240_._peg_._901) and (1590_._240_._peg_._895 or 1590_._240_._peg_._896 or 1590_._240_._peg_._901) and 1590_._240_._peg_._3126 and 1590_._240_._peg_._900)

19. D-glucose transport via PEP:Pyr PTS (rxn05226_c)
   D-Glucose [extracellular] + Phosphoenolpyruvate [cytosol] <=> Pyruvate [cytosol] + D-glucose-6-phosphate [cytosol]
   Genes: 1590_._240_._peg_._3126

20. trehalose transport via PEP:Pyr PTS (rxn02005_c)
   Phosphoenolpyruvate [cytosol] + TRHL [extracellular] <=> Pyruvate [cytosol] + Trehalose 6-phosphate [cytosol]
   Genes: (1590_._240_._peg_._1946 or 1590_._240_._peg_._239 or 1590_._240_._peg_._240) and (1590_._240_._peg_._1946 or 1590_._240_._peg_._239 or 1590_._240_._peg_._240) and 1590_._240_._peg_._3126

21. cellobiose transport via PEP:Pyr PTS (rxn05518_c)
   Phosphoenolpyruvate [cytosol] + CELB [extracellular] <=> Pyruvate [cytosol] + cellobiose 6-phoshate [cytosol]
   Genes: ((1590_._240_._peg_._1093 or 1590_._240_._peg_._1231 or 1590_._240_._peg_._1666 or 1590_._240_._peg_._222 or 1590_._240_._peg_._257 or 1590_._240_._peg_._2773 or 1590_._240_._peg_._393 or 1590_._240_._peg_._396) and (1590_._240_._peg_._1095 or 1590_._240_._peg_._2398)) or (1590_._240_._peg_._1094 or 1590_._240_._peg_._1232 or 1590_._240_._peg_._2399)

22. Cadmium-translocating P-type ATPase (rxn05516_c), EC 3.6.3.3, 3.6.3.46, 3.A.3.-.-
   H2O [cytosol] + ATP [cytosol] + Cd2+ [cytosol] => ADP [cytosol] + Phosphate [cytosol] + H+ [cytosol] + Cd2+ [extracellular]
   Genes: 1590_._240_._peg_._1194 or 1590_._240_._peg_._2261 or 1590_._240_._peg_._2289

23. ATP phosphohydrolase (glycerol-3-phosphate-importing) (rxn05158_c), EC 3.6.3.20, 7.6.2.j
   H2O [cytosol] + ATP [cytosol] + Glycerol-3-phosphate [extracellular] => ADP [cytosol] + Phosphate [cytosol] + H+ [cytosol] + Glycerol-3-phosphate [cytosol]
   Genes: 1590_._240_._peg_._2325 or 1590_._240_._peg_._2326

24. H2Ot5 (rxn05319_c)
   H2O [cytosol] => H2O [extracellular]

25. Na+/glutamate symport (rxn05298_c)
   L-Glutamate [extracellular] + Na+ [extracellular] <=> L-Glutamate [cytosol] + Na+ [cytosol]
   Genes: 1590_._240_._peg_._1831

26. L-arabinose transport via proton symport (rxn05500_c)
   H+ [extracellular] + L-Arabinose [extracellular] <=> H+ [cytosol] + L-Arabinose [cytosol]
   Genes: 1590_._240_._peg_._1629

27. oligopeptide-transporting ATPase (rxn05539_c), EC 3.6.3.23, 3.A.1.5.-
   H2O [cytosol] + ATP [cytosol] + Cys-Gly [extracellular] => ADP [cytosol] + Phosphate [cytosol] + H+ [cytosol] + Cys-Gly [cytosol]
   Genes: 1590_._240_._peg_._3199 or 1590_._240_._peg_._3201 or 1590_._240_._peg_._3200 or (1590_._240_._peg_._12 or 1590_._240_._peg_._174 or 1590_._240_._peg_._175 or 1590_._240_._peg_._2074 or 1590_._240_._peg_._3203 or 1590_._240_._peg_._775 or 1590_._240_._peg_._83)

28. D-gluconate transport via proton symport, reversible (rxn05571_c)
   H+ [extracellular] + GLCN [extracellular] <=> H+ [cytosol] + GLCN [cytosol]
   Genes: 1590_._240_._peg_._1502 or 1590_._240_._peg_._2832

29. Ammonia transport via diffusion (rxn05466_c)
   NH3 [extracellular] <=> NH3 [cytosol]
   Genes: 1590_._240_._peg_._317

30. iron (II) transport via ABC system (rxn05555_c)
   H2O [cytosol] + ATP [cytosol] + Fe2+ [extracellular] => ADP [cytosol] + Phosphate [cytosol] + H+ [cytosol] + Fe2+ [cytosol]
   Genes: 1590_._240_._peg_._1040

31. oligopeptide-transporting ATPase (rxn05535_c), EC 3.6.3.23, 3.A.1.5.-
   H2O [cytosol] + ATP [cytosol] + Gly-Met [extracellular] => ADP [cytosol] + Phosphate [cytosol] + H+ [cytosol] + Gly-Met [cytosol]
   Genes: 1590_._240_._peg_._3199 or 1590_._240_._peg_._3201 or 1590_._240_._peg_._3200 or (1590_._240_._peg_._12 or 1590_._240_._peg_._174 or 1590_._240_._peg_._175 or 1590_._240_._peg_._2074 or 1590_._240_._peg_._3203 or 1590_._240_._peg_._775 or 1590_._240_._peg_._83)

32. phosphate-transporting ATPase (rxn05145_c), EC 3.6.3.27, 3.A.1.7.-, 7.3.2.1
   H2O [cytosol] + ATP [cytosol] + Phosphate [extracellular] <=> ADP [cytosol] + 2 Phosphate [cytosol] + H+ [cytosol]
   Genes: (1590_._240_._peg_._810 or 1590_._240_._peg_._811) and (1590_._240_._peg_._814 or 1590_._240_._peg_._824) and 1590_._240_._peg_._812 and 1590_._240_._peg_._813

33. nonpolar-amino-acid-transporting ATPase (rxn05219_c), EC 3.6.3.22
   H2O [cytosol] + ATP [cytosol] + L-Methionine [extracellular] => ADP [cytosol] + Phosphate [cytosol] + L-Methionine [cytosol] + H+ [cytosol]
   Genes: (1590_._240_._peg_._1356 or 1590_._240_._peg_._2819) and (1590_._240_._peg_._1357 or 1590_._240_._peg_._2820)

34. cytochrome oxidase bo3 (ubiquinol-8: 2.5 protons) (rxn10113_c)
   0.5 O2 [cytosol] + 2.5 H+ [cytosol] + Ubiquinol-8 [cytosol] => H2O [cytosol] + 2.5 H+ [extracellular] + Ubiquinone-8 [cytosol]
   Genes: 1590_._240_._peg_._2880 and 1590_._240_._peg_._2881

35. Choline ABC transport (rxn05184_c)
   H2O [cytosol] + ATP [cytosol] + Choline sulfate [extracellular] => ADP [cytosol] + Phosphate [cytosol] + H+ [cytosol] + Choline sulfate [cytosol]
   Genes: 1590_._240_._peg_._943

36. zinc transport via ABC system (rxn05150_c), EC 3.A.1.15.-, 7.2.2.s
   H2O [cytosol] + ATP [cytosol] + Zn2+ [extracellular] => ADP [cytosol] + Phosphate [cytosol] + Zn2+ [cytosol] + H+ [cytosol]
   Genes: 1590_._240_._peg_._417

37. choline transport via ABC system (rxn05159_c)
   H2O [cytosol] + ATP [cytosol] + Choline [extracellular] => ADP [cytosol] + Phosphate [cytosol] + H+ [cytosol] + Choline [cytosol]
   Genes: 1590_._240_._peg_._943

38. oligopeptide-transporting ATPase (rxn05533_c), EC 3.6.3.23, 3.A.1.5.-
   H2O [cytosol] + ATP [cytosol] + ala-L-asp-L [extracellular] => ADP [cytosol] + Phosphate [cytosol] + H+ [cytosol] + ala-L-asp-L [cytosol]
   Genes: 1590_._240_._peg_._3199 or 1590_._240_._peg_._3201 or 1590_._240_._peg_._3200 or (1590_._240_._peg_._12 or 1590_._240_._peg_._174 or 1590_._240_._peg_._175 or 1590_._240_._peg_._2074 or 1590_._240_._peg_._3203 or 1590_._240_._peg_._775 or 1590_._240_._peg_._83)

39. Gly-Phe ABC transporters (rxn12850_c), EC 3.A.1.5.-
   H2O [cytosol] + ATP [cytosol] + Gly-Phe [extracellular] => ADP [cytosol] + Phosphate [cytosol] + H+ [cytosol] + Gly-Phe [cytosol]
   Genes: 1590_._240_._peg_._3199 or 1590_._240_._peg_._3201 or 1590_._240_._peg_._3200 or (1590_._240_._peg_._12 or 1590_._240_._peg_._174 or 1590_._240_._peg_._175 or 1590_._240_._peg_._2074 or 1590_._240_._peg_._3203 or 1590_._240_._peg_._775 or 1590_._240_._peg_._83)

40. D-serine transport via proton symport (rxn05649_c), EC 2.A.3.1.-
   H+ [extracellular] + D-Serine [extracellular] <=> H+ [cytosol] + D-Serine [cytosol]
   Genes: 1590_._240_._peg_._1452 or 1590_._240_._peg_._2281 or 1590_._240_._peg_._2687

41. SERt2 (rxn05307_c), EC 2.A.42.-.-
   L-Serine [extracellular] + H+ [extracellular] <=> L-Serine [cytosol] + H+ [cytosol]
   Genes: (1590_._240_._peg_._1452 or 1590_._240_._peg_._2281 or 1590_._240_._peg_._2687) or 1590_._240_._peg_._2464

42. D-xylose transport in via proton symport (rxn05671_c)
   H+ [extracellular] + Xylose [extracellular] <=> H+ [cytosol] + Xylose [cytosol]
   Genes: 1590_._240_._peg_._1629 or (1590_._240_._peg_._1509 or 1590_._240_._peg_._301)

43. ferrichrome transport via ABC system (rxn05188_c)
   H2O [cytosol] + ATP [cytosol] + Ferrichrome [extracellular] => ADP [cytosol] + Phosphate [cytosol] + H+ [cytosol] + Ferrichrome [cytosol]
   Genes: 1590_._240_._peg_._2128

44. D-methionine transport via ABC system (rxn05183_c), EC 7.4.2.j
   H2O [cytosol] + ATP [cytosol] + D-Methionine [extracellular] => ADP [cytosol] + Phosphate [cytosol] + H+ [cytosol] + D-Methionine [cytosol]
   Genes: (1590_._240_._peg_._1356 or 1590_._240_._peg_._2819) and (1590_._240_._peg_._1357 or 1590_._240_._peg_._2820)

45. Butyro-betaine ABC transport (rxn05193_c)
   H2O [cytosol] + ATP [cytosol] + Butyro-betaine [extracellular] => ADP [cytosol] + Phosphate [cytosol] + H+ [cytosol] + Butyro-betaine [cytosol]
   Genes: 1590_._240_._peg_._332 and 1590_._240_._peg_._332 and 1590_._240_._peg_._333

46. Gly-Cys ABC transporters (rxn12848_c), EC 3.A.1.5.-
   H2O [cytosol] + ATP [cytosol] + Gly-Cys [extracellular] => ADP [cytosol] + Phosphate [cytosol] + H+ [cytosol] + Gly-Cys [cytosol]
   Genes: 1590_._240_._peg_._3199 or 1590_._240_._peg_._3201 or 1590_._240_._peg_._3200 or (1590_._240_._peg_._12 or 1590_._240_._peg_._174 or 1590_._240_._peg_._175 or 1590_._240_._peg_._2074 or 1590_._240_._peg_._3203 or 1590_._240_._peg_._775 or 1590_._240_._peg_._83)

47. Xanthine ion-coupled transport (rxn05202_c), EC 2.A.40.-.-
   H+ [extracellular] + XAN [extracellular] <=> H+ [cytosol] + XAN [cytosol]
   Genes: 1590_._240_._peg_._455

48. oligopeptide-transporting ATPase (rxn05547_c), EC 3.6.3.23, 3.A.1.5.-
   H2O [cytosol] + ATP [cytosol] + Gly-Gln [extracellular] => ADP [cytosol] + Phosphate [cytosol] + H+ [cytosol] + Gly-Gln [cytosol]
   Genes: 1590_._240_._peg_._3199 or 1590_._240_._peg_._3201 or 1590_._240_._peg_._3200 or (1590_._240_._peg_._12 or 1590_._240_._peg_._174 or 1590_._240_._peg_._175 or 1590_._240_._peg_._2074 or 1590_._240_._peg_._3203 or 1590_._240_._peg_._775 or 1590_._240_._peg_._83)

49. allantoin transport in via proton symport (rxn05682_c)
   H+ [extracellular] + Allantoin [extracellular] <=> H+ [cytosol] + Allantoin [cytosol]
   Genes: 1590_._240_._peg_._2251

50. riboflavin transport in via proton symport (rxn05645_c)
   H+ [extracellular] + Riboflavin [extracellular] <=> H+ [cytosol] + Riboflavin [cytosol]
   Genes: 1590_._240_._peg_._2717

51. D-alanine transport via proton symport (rxn05494_c), EC 2.A.3.1.-
   H+ [extracellular] + D-Alanine [extracellular] <=> H+ [cytosol] + D-Alanine [cytosol]
   Genes: (1590_._240_._peg_._1452 or 1590_._240_._peg_._2281 or 1590_._240_._peg_._2687) or (1590_._240_._peg_._1452 or 1590_._240_._peg_._2281 or 1590_._240_._peg_._2687)

52. D-galactose transport in via proton symport (rxn05566_c)
   H+ [extracellular] + Galactose [extracellular] <=> H+ [cytosol] + Galactose [cytosol]
   Genes: 1590_._240_._peg_._1629

53. cytosine transport in via proton symport (rxn05527_c)
   H+ [extracellular] + Cytosine [extracellular] <=> H+ [cytosol] + Cytosine [cytosol]
   Genes: 1590_._240_._peg_._2251

54. Na+/malate symporter (rxn05207_c)
   L-Malate [extracellular] + Na+ [extracellular] <=> L-Malate [cytosol] + Na+ [cytosol]
   Genes: 1590_._240_._peg_._3098 or 1590_._240_._peg_._50

55. a-ketoglutarate/malate translocator, extracellular (rxn09699_c)
   2-Oxoglutarate [cytosol] + L-Malate [extracellular] <=> 2-Oxoglutarate [extracellular] + L-Malate [cytosol]
   Genes: 1590_._240_._peg_._1598

56. Transport of a-ketoglutarate, extracellular (rxn05493_c), EC 2.A.1.6.-
   2-Oxoglutarate [extracellular] + H+ [extracellular] <=> 2-Oxoglutarate [cytosol] + H+ [cytosol]
   Genes: 1590_._240_._peg_._3098 or 1590_._240_._peg_._50

57. Maltose permease MAL31 (rxn05605_c), EC 2.A.56.-.-
   H+ [extracellular] + L-Malate [extracellular] <=> H+ [cytosol] + L-Malate [cytosol]
   Genes: 1590_._240_._peg_._3098 or 1590_._240_._peg_._50

58. Thiamine transporter (rxn09657_c)
   H+ [extracellular] + Thiamin [extracellular] <=> H+ [cytosol] + Thiamin [cytosol]
   Genes: 1590_._240_._peg_._2251

59. L-lactate reversible transport via proton symport (rxn05602_c)
   H+ [extracellular] + L-Lactate [extracellular] <=> H+ [cytosol] + L-Lactate [cytosol]
   Genes: 1590_._240_._peg_._2684

60. L-lysine reversible transport via proton symport (rxn09674_c)
   L-Lysine [extracellular] + H+ [extracellular] <=> L-Lysine [cytosol] + H+ [cytosol]
   Genes: 1590_._240_._peg_._1534

61. Glycine betaine transport via ABC system (rxn05181_c), EC 3.A.1.12.-
   H2O [cytosol] + ATP [cytosol] + BET [extracellular] => ADP [cytosol] + Phosphate [cytosol] + H+ [cytosol] + BET [cytosol]
   Genes: (1590_._240_._peg_._332 and 1590_._240_._peg_._332 and 1590_._240_._peg_._333) or 1590_._240_._peg_._333

62. Gly-Try ABC transporters (rxn12851_c), EC 3.A.1.5.-
   H2O [cytosol] + ATP [cytosol] + Gly-Tyr [extracellular] => ADP [cytosol] + Phosphate [cytosol] + H+ [cytosol] + Gly-Tyr [cytosol]
   Genes: 1590_._240_._peg_._3199 or 1590_._240_._peg_._3201 or 1590_._240_._peg_._3200 or (1590_._240_._peg_._12 or 1590_._240_._peg_._174 or 1590_._240_._peg_._175 or 1590_._240_._peg_._2074 or 1590_._240_._peg_._3203 or 1590_._240_._peg_._775 or 1590_._240_._peg_._83)

63. ATP phosphohydrolase (ferric-ion-transporting) (rxn05195_c), EC 3.6.3.30, 7.2.2.e
   H2O [cytosol] + ATP [cytosol] + fe3 [extracellular] => ADP [cytosol] + Phosphate [cytosol] + H+ [cytosol] + fe3 [cytosol]

64. Proton sodium antiport (rxn05209_c)
   H+ [cytosol] + Na+ [extracellular] <=> H+ [extracellular] + Na+ [cytosol]
   Genes: (1590_._240_._peg_._1622 or 1590_._240_._peg_._1838 or 1590_._240_._peg_._361) or (1590_._240_._peg_._2903 or 1590_._240_._peg_._482 or 1590_._240_._peg_._528 or 1590_._240_._peg_._746) or (1590_._240_._peg_._2903 or 1590_._240_._peg_._482 or 1590_._240_._peg_._528 or 1590_._240_._peg_._746)

65. manganese transport in via proton symport (rxn05618_c), EC 2.A.55.-.-
   Mn2+ [extracellular] + H+ [extracellular] => Mn2+ [cytosol] + H+ [cytosol]
   Genes: 1590_._240_._peg_._1245 or 1590_._240_._peg_._2348 or 1590_._240_._peg_._246

66. cobalt transport in/out via permease (no H+) (rxn10474_c)
   Co2+ [cytosol] <=> Co2+ [extracellular]
   Genes: 1590_._240_._peg_._2492

67. arsenobetaine transport in via ABC system (rxn05504_c)
   H2O [cytosol] + ATP [cytosol] + ARSENOBETAINE [extracellular] => ADP [cytosol] + Phosphate [cytosol] + H+ [cytosol] + ARSENOBETAINE [cytosol]
   Genes: 1590_._240_._peg_._332 and 1590_._240_._peg_._332 and 1590_._240_._peg_._333

68. L-methionine S-oxide transport via ABC system (rxn05613_c)
   H2O [cytosol] + ATP [cytosol] + L-Methionine S-oxide [extracellular] => ADP [cytosol] + Phosphate [cytosol] + H+ [cytosol] + L-Methionine S-oxide [cytosol]
   Genes: (1590_._240_._peg_._1356 or 1590_._240_._peg_._2819) and (1590_._240_._peg_._1357 or 1590_._240_._peg_._2820)

69. Mercury (Hg+2) ABC transporter (rxn10343_c)
   H2O [cytosol] + ATP [cytosol] + Hg2+ [cytosol] => ADP [cytosol] + Phosphate [cytosol] + H+ [cytosol] + Hg2+ [extracellular]
   Genes: 1590_._240_._peg_._1194 or 1590_._240_._peg_._2261 or 1590_._240_._peg_._2289

70. oligopeptide-transporting ATPase (rxn05544_c), EC 3.6.3.23, 3.A.1.5.-
   H2O [cytosol] + ATP [cytosol] + Ala-Leu [extracellular] => ADP [cytosol] + Phosphate [cytosol] + H+ [cytosol] + Ala-Leu [cytosol]
   Genes: 1590_._240_._peg_._3199 or 1590_._240_._peg_._3201 or 1590_._240_._peg_._3200 or (1590_._240_._peg_._12 or 1590_._240_._peg_._174 or 1590_._240_._peg_._175 or 1590_._240_._peg_._2074 or 1590_._240_._peg_._3203 or 1590_._240_._peg_._775 or 1590_._240_._peg_._83)

71. oligopeptide-transporting ATPase (rxn05537_c), EC 3.6.3.23
   H2O [cytosol] + ATP [cytosol] + gly-asp-L [extracellular] => ADP [cytosol] + Phosphate [cytosol] + H+ [cytosol] + gly-asp-L [cytosol]
   Genes: 1590_._240_._peg_._3199 or 1590_._240_._peg_._3201 or 1590_._240_._peg_._3200 or (1590_._240_._peg_._12 or 1590_._240_._peg_._174 or 1590_._240_._peg_._175 or 1590_._240_._peg_._2074 or 1590_._240_._peg_._3203 or 1590_._240_._peg_._775 or 1590_._240_._peg_._83)

72. cytochrome oxidase bd (menaquinol-8: 2 protons) (rxn10806_c)
   0.5 O2 [cytosol] + 2 H+ [cytosol] + Menaquinol 8 [cytosol] => H2O [cytosol] + 2 H+ [extracellular] + Menaquinone 8 [cytosol]
   Genes: 1590_._240_._peg_._2881 or 1590_._240_._peg_._2880

73. monosaccharide-transporting ATPase (rxn05160_c), EC 3.6.3.17
   H2O [cytosol] + ATP [cytosol] + D-Ribose [extracellular] => ADP [cytosol] + Phosphate [cytosol] + H+ [cytosol] + D-Ribose [cytosol]
   Genes: 1590_._240_._peg_._2051

74. Hypoxanthine ion-coupled transport (rxn05201_c)
   H+ [extracellular] + HYXN [extracellular] <=> H+ [cytosol] + HYXN [cytosol]
   Genes: 1590_._240_._peg_._453 or 1590_._240_._peg_._715

75. Crotono-betaine ABC transport (rxn05192_c)
   H2O [cytosol] + ATP [cytosol] + crotonobetaine [extracellular] => ADP [cytosol] + Phosphate [cytosol] + H+ [cytosol] + crotonobetaine [cytosol]
   Genes: 1590_._240_._peg_._332 and 1590_._240_._peg_._332 and 1590_._240_._peg_._333

76. Dipeptide transport via ABC system (gly-pro-L) (rxn05538_c), EC 3.A.1.5.-
   H2O [cytosol] + ATP [cytosol] + gly-pro-L [extracellular] => ADP [cytosol] + Phosphate [cytosol] + H+ [cytosol] + gly-pro-L [cytosol]
   Genes: 1590_._240_._peg_._3199 or 1590_._240_._peg_._3201 or 1590_._240_._peg_._3200 or (1590_._240_._peg_._12 or 1590_._240_._peg_._174 or 1590_._240_._peg_._175 or 1590_._240_._peg_._2074 or 1590_._240_._peg_._3203 or 1590_._240_._peg_._775 or 1590_._240_._peg_._83)

77. Gly-Leu ABC transporters (rxn12849_c), EC 3.A.1.5.-
   H2O [cytosol] + ATP [cytosol] + Gly-Leu [extracellular] => ADP [cytosol] + Phosphate [cytosol] + H+ [cytosol] + Gly-Leu [cytosol]
   Genes: 1590_._240_._peg_._3199 or 1590_._240_._peg_._3201 or 1590_._240_._peg_._3200 or (1590_._240_._peg_._12 or 1590_._240_._peg_._174 or 1590_._240_._peg_._175 or 1590_._240_._peg_._2074 or 1590_._240_._peg_._3203 or 1590_._240_._peg_._775 or 1590_._240_._peg_._83)

78. Biotin ABC transporter (rxn05223_c)
   H2O [cytosol] + ATP [cytosol] + BIOT [extracellular] => ADP [cytosol] + Phosphate [cytosol] + H+ [cytosol] + BIOT [cytosol]
   Genes: 1590_._240_._peg_._306

79. ABC-type manganese permease complex (rxn05149_c), EC 3.6.3.35, 3.A.1.15.-, 7.2.2.c
   H2O [cytosol] + ATP [cytosol] + Mn2+ [extracellular] => ADP [cytosol] + Phosphate [cytosol] + Mn2+ [cytosol] + H+ [cytosol]
   Genes: 1590_._240_._peg_._1604 and 1590_._240_._peg_._1605 and 1590_._240_._peg_._1606

80. O2 transport via diffusion (rxn05468_c)
   O2 [extracellular] <=> O2 [cytosol]

81. Dipeptide transport via ABC system (gly-glu) (rxn05534_c)
   H2O [cytosol] + ATP [cytosol] + gly-glu-L [extracellular] => ADP [cytosol] + Phosphate [cytosol] + H+ [cytosol] + gly-glu-L [cytosol]
   Genes: 1590_._240_._peg_._3199 or 1590_._240_._peg_._3201 or 1590_._240_._peg_._3200 or (1590_._240_._peg_._12 or 1590_._240_._peg_._174 or 1590_._240_._peg_._175 or 1590_._240_._peg_._2074 or 1590_._240_._peg_._3203 or 1590_._240_._peg_._775 or 1590_._240_._peg_._83)

82. oligopeptide-transporting ATPase (rxn05540_c), EC 3.6.3.23, 3.A.1.5.-
   H2O [cytosol] + ATP [cytosol] + Ala-Gln [extracellular] => ADP [cytosol] + Phosphate [cytosol] + H+ [cytosol] + Ala-Gln [cytosol]
   Genes: 1590_._240_._peg_._3199 or 1590_._240_._peg_._3201 or 1590_._240_._peg_._3200 or (1590_._240_._peg_._12 or 1590_._240_._peg_._174 or 1590_._240_._peg_._175 or 1590_._240_._peg_._2074 or 1590_._240_._peg_._3203 or 1590_._240_._peg_._775 or 1590_._240_._peg_._83)

83. Uracil permease (rxn05197_c), EC 2.A.40.-.-
   H+ [extracellular] + Uracil [extracellular] <=> H+ [cytosol] + Uracil [cytosol]
   Genes: 1590_._240_._peg_._2251 or 1590_._240_._peg_._1339

84. ATP phosphohydrolase (polar-amino-acid-importing) (rxn05155_c), EC 3.6.3.21, 7.4.2.1
   H2O [cytosol] + ATP [cytosol] + L-Glutamine [extracellular] => ADP [cytosol] + Phosphate [cytosol] + L-Glutamine [cytosol] + H+ [cytosol]
   Genes: 1590_._240_._peg_._2924

85. Dipeptide transport via ABC system (met-ala) (rxn05536_c), EC 3.A.1.5.-
   H2O [cytosol] + ATP [cytosol] + met-L-ala-L [extracellular] => ADP [cytosol] + Phosphate [cytosol] + H+ [cytosol] + met-L-ala-L [cytosol]
   Genes: 1590_._240_._peg_._3199 or 1590_._240_._peg_._3201 or 1590_._240_._peg_._3200 or (1590_._240_._peg_._12 or 1590_._240_._peg_._174 or 1590_._240_._peg_._175 or 1590_._240_._peg_._2074 or 1590_._240_._peg_._3203 or 1590_._240_._peg_._775 or 1590_._240_._peg_._83)

86. Dipeptide transport via ABC system (gly-asn) (rxn05546_c), EC 3.A.1.5.-
   H2O [cytosol] + ATP [cytosol] + gly-asn-L [extracellular] => ADP [cytosol] + Phosphate [cytosol] + H+ [cytosol] + gly-asn-L [cytosol]
   Genes: 1590_._240_._peg_._3199 or 1590_._240_._peg_._3201 or 1590_._240_._peg_._3200 or (1590_._240_._peg_._12 or 1590_._240_._peg_._174 or 1590_._240_._peg_._175 or 1590_._240_._peg_._2074 or 1590_._240_._peg_._3203 or 1590_._240_._peg_._775 or 1590_._240_._peg_._83)

87. Potassium uptake (rxn05206_c), EC 1.A.1.-.-
   K+ [extracellular] <=> K+ [cytosol]
   Genes: 1590_._240_._peg_._1432

88. oligopeptide-transporting ATPase (rxn05543_c), EC 3.6.3.23, 3.A.1.5.-
   H2O [cytosol] + ATP [cytosol] + Ala-His [extracellular] => ADP [cytosol] + Phosphate [cytosol] + H+ [cytosol] + Ala-His [cytosol]
   Genes: 1590_._240_._peg_._3199 or 1590_._240_._peg_._3201 or 1590_._240_._peg_._3200 or (1590_._240_._peg_._12 or 1590_._240_._peg_._174 or 1590_._240_._peg_._175 or 1590_._240_._peg_._2074 or 1590_._240_._peg_._3203 or 1590_._240_._peg_._775 or 1590_._240_._peg_._83)

89. thiamine transport via ABC system (rxn05177_c), EC 7.6.2.p
   H2O [cytosol] + ATP [cytosol] + Thiamin [extracellular] => ADP [cytosol] + Phosphate [cytosol] + H+ [cytosol] + Thiamin [cytosol]
   Genes: 1590_._240_._peg_._190 and 1590_._240_._peg_._191

90. CO2 transporter via diffusion (rxn05467_c)
   CO2 [extracellular] <=> CO2 [cytosol]

91. Octadecanoate transport via proton symport (rxn10161_c)
   H+ [extracellular] + ocdca [extracellular] => H+ [cytosol] + ocdca [cytosol]

92. folate transport via proton simport (rxn05255_c)
   H+ [extracellular] + Folate [extracellular] => H+ [cytosol] + Folate [cytosol]

93. NADH dehydrogenase (demethylmenaquinone-8 & 2.8 protons) (rxn10124_c), EC 1.6.5.3
   NAD [cytosol] + 2.8 H+ [extracellular] + 2-Demethylmenaquinol 8 [cytosol] => NADH [cytosol] + 3.8 H+ [cytosol] + 2-Demethylmenaquinone 8 [cytosol]

94. NMN permease (rxn10181_c)
   Nicotinamide ribonucleotide [extracellular] => Nicotinamide ribonucleotide [cytosol]

95. sulfate transport in via proton symport (rxn05651_c), EC 2.A.53.-.-
   Sulfate [extracellular] + H+ [extracellular] => Sulfate [cytosol] + H+ [cytosol]

96. Branched chain amino acid:H+ symporter (Isoleucine) (rxn05244_c)
   H+ [extracellular] + L-Isoleucine [extracellular] => H+ [cytosol] + L-Isoleucine [cytosol]

97. spermidine transport via ABC system (rxn05175_c), EC 3.6.3.31
   H2O [cytosol] + ATP [cytosol] + Spermidine [extracellular] => ADP [cytosol] + Phosphate [cytosol] + H+ [cytosol] + Spermidine [cytosol]

98. L-valine transport in via proton symport (rxn05669_c)
   H+ [extracellular] + L-Valine [extracellular] => H+ [cytosol] + L-Valine [cytosol]

99. chlorideion transport out via diffusion (rxn10473_c)
   Cl- [extracellular] => Cl- [cytosol]

100. calcium transport in/out via proton antiporter (rxn05514_c), EC 2.A.19.-.-
   Ca2+ [extracellular] + H+ [cytosol] => Ca2+ [cytosol] + H+ [extracellular]

101. Menaquinone transport (rxn12664_c)
   Menaquinone 7 [extracellular] => Menaquinone 7 [cytosol]

102. Heme transport via ABC system (rxn05148_c)
   H2O [cytosol] + ATP [cytosol] + Heme [extracellular] => ADP [cytosol] + Phosphate [cytosol] + Heme [cytosol] + H+ [cytosol]

103. Pantothenate sodium symporter (rxn10180_c)
   PAN [extracellular] + Na+ [extracellular] => PAN [cytosol] + Na+ [cytosol]

104. ATP-dependent permease AUS1 (rxn12860_c)
   Lanosterol [extracellular] => Lanosterol [cytosol]

105. Copper transport via ABC system (rxn10481_c)
   H2O [cytosol] + ATP [cytosol] + Cu2+ [extracellular] => ADP [cytosol] + Phosphate [cytosol] + Cu2+ [cytosol] + H+ [cytosol]
   Genes: 1590_._240_._peg_._1194 or 1590_._240_._peg_._2261 or 1590_._240_._peg_._2289

106. Copper-transporting ATPase (rxn05528_c), EC 3.6.3.-, 3.6.3.4, 3.A.3.-.-
   H2O [cytosol] + ATP [cytosol] + Cu2+ [cytosol] => ADP [cytosol] + Phosphate [cytosol] + Cu2+ [extracellular] + H+ [cytosol]
   Genes: 1590_._240_._peg_._1194 or 1590_._240_._peg_._2261 or 1590_._240_._peg_._2289

107. Mg2+-importing ATPase (rxn10571_c), EC 3.6.3.2, 7.2.2.m
   H2O [cytosol] + ATP [cytosol] + Mg [extracellular] => ADP [cytosol] + Phosphate [cytosol] + H+ [cytosol] + Mg [cytosol]

108. magnesium transport in/out via permease (no H+) (rxn05616_c), EC 1.A.35.-.-
   Mg [cytosol] <=> Mg [extracellular]
   Genes: 1590_._240_._peg_._2492

Genes: 1590_._240_._peg_._2881, 1590_._240_._peg_._1356, 1590_._240_._peg_._2819, 1590_._240_._peg_._1357, 1590_._240_._peg_._2820, 1590_._240_._peg_._1194, 1590_._240_._peg_._2261, 1590_._240_._peg_._2289, 1590_._240_._peg_._1452, 1590_._240_._peg_._2281, 1590_._240_._peg_._2687, 1590_._240_._peg_._3199, 1590_._240_._peg_._3201, 1590_._240_._peg_._3200, 1590_._240_._peg_._12, 1590_._240_._peg_._174, 1590_._240_._peg_._175, 1590_._240_._peg_._2074, 1590_._240_._peg_._3203, 1590_._240_._peg_._775, 1590_._240_._peg_._83, 1590_._240_._peg_._1094, 1590_._240_._peg_._1657, 1590_._240_._peg_._1661, 1590_._240_._peg_._2918, 1590_._240_._peg_._3126, 1590_._240_._peg_._2207, 1590_._240_._peg_._2325, 1590_._240_._peg_._2326, 1590_._240_._peg_._1831, 1590_._240_._peg_._1629, 1590_._240_._peg_._209, 1590_._240_._peg_._211, 1590_._240_._peg_._1502, 1590_._240_._peg_._2832, 1590_._240_._peg_._317, 1590_._240_._peg_._1040, 1590_._240_._peg_._810, 1590_._240_._peg_._811, 1590_._240_._peg_._814, 1590_._240_._peg_._824, 1590_._240_._peg_._812, 1590_._240_._peg_._813, 1590_._240_._peg_._2880, 1590_._240_._peg_._943, 1590_._240_._peg_._417, 1590_._240_._peg_._163, 1590_._240_._peg_._1964, 1590_._240_._peg_._1640, 1590_._240_._peg_._3077, 1590_._240_._peg_._1639, 1590_._240_._peg_._2464, 1590_._240_._peg_._1509, 1590_._240_._peg_._301, 1590_._240_._peg_._2128, 1590_._240_._peg_._1266, 1590_._240_._peg_._581, 1590_._240_._peg_._332, 1590_._240_._peg_._333, 1590_._240_._peg_._455, 1590_._240_._peg_._2251, 1590_._240_._peg_._2717, 1590_._240_._peg_._2045, 1590_._240_._peg_._2047, 1590_._240_._peg_._1598, 1590_._240_._peg_._3098, 1590_._240_._peg_._50, 1590_._240_._peg_._899, 1590_._240_._peg_._895, 1590_._240_._peg_._896, 1590_._240_._peg_._901, 1590_._240_._peg_._900, 1590_._240_._peg_._2684, 1590_._240_._peg_._1534, 1590_._240_._peg_._1622, 1590_._240_._peg_._1838, 1590_._240_._peg_._361, 1590_._240_._peg_._2903, 1590_._240_._peg_._482, 1590_._240_._peg_._528, 1590_._240_._peg_._746, 1590_._240_._peg_._1245, 1590_._240_._peg_._2348, 1590_._240_._peg_._246, 1590_._240_._peg_._2492, 1590_._240_._peg_._1946, 1590_._240_._peg_._239, 1590_._240_._peg_._240, 1590_._240_._peg_._2051, 1590_._240_._peg_._453, 1590_._240_._peg_._715, 1590_._240_._peg_._306, 1590_._240_._peg_._1604, 1590_._240_._peg_._1605, 1590_._240_._peg_._1606, 1590_._240_._peg_._1339, 1590_._240_._peg_._2924, 1590_._240_._peg_._1432, 1590_._240_._peg_._190, 1590_._240_._peg_._191, 1590_._240_._peg_._1093, 1590_._240_._peg_._1231, 1590_._240_._peg_._1666, 1590_._240_._peg_._222, 1590_._240_._peg_._257, 1590_._240_._peg_._2773, 1590_._240_._peg_._393, 1590_._240_._peg_._396, 1590_._240_._peg_._1095, 1590_._240_._peg_._2398, 1590_._240_._peg_._1232, 1590_._240_._peg_._2399